Glutamate metabolism in Streptococcus constellatus subsp. constellatus SK53
Subsystem of AGORA 1.03 Streptococcus constellatus subsp. constellatus SK53, a genome-scale metabolic model of Streptococcus constellatus subsp. constellatus SK53. It holds 4 reactions and 3 genes.

reaction | equation | compartment | EC | gene rule | PMID
GLUR: glutamate racemase | D-Glutamate <=> L-glutamate(1-) | cytosol | 5.1.1.3 | g.24158.CDS.572 | -
GLNS: Glutamine Synthetase | ATP + L-glutamate(1-) + Ammonium => ADP + L-glutamine + proton + hydrogenphosphate | cytosol | 6.3.1.2 | g.24158.CDS.260 | -
GLUDy: glutamate dehydrogenase (NADP) | L-glutamate(1-) + Water + Nicotinamide adenine dinucleotide phosphate <=> 2-Oxoglutarate + proton + Nicotinamide adenine dinucleotide phosphate - reduced + Ammonium | cytosol | 1.4.1.13, 1.4.1.3, 1.4.1.4 | g.24158.CDS.1606 | -
P5CD: 1-pyrroline-5-carboxylate dehydrogenase | 1-Pyrroline-5-carboxylate + 2 Water + Nicotinamide adenine dinucleotide => L-glutamate(1-) + proton + Nicotinamide adenine dinucleotide - reduced | cytosol | 1.2.1.88, 1.5.1.12 | - | -